Cardiolipin Biosynthesis CL(10:0/i-14:0/i-18:0/24:0) (SMP0181333, PW183025)

Organism: Homo sapiens
Category: Metabolic

Summary:
Cardiolipin (CL) is an important component of the inner mitochondrial membrane where it constitutes about 20% of the total lipid composition. It is essential for the optimal function of numerous enzymes that are involved in mitochondrial energy metabolism (Wikipedia). Cardiolipin biosynthesis occurs mainly in the mitochondria, but there also exists an alternative synthesis route for CDP-diacylglycerol that takes place in the endoplasmic reticulum. This second route may supplement this pathway. All membrane-localized enzymes are coloured dark green in the image. First, dihydroxyacetone phosphate (or glycerone phosphate) from glycolysis is used by the cytosolic enzyme glycerol-3-phosphate dehydrogenase [NAD(+)] to synthesize sn-glycerol 3-phosphate. Second, the mitochondrial outer membrane enzyme glycerol-3-phosphate acyltransferase esterifies an acyl-group to the sn-1 position of sn-glycerol 3-phosphate to form 1-acyl-sn-glycerol 3-phosphate (lysophosphatidic acid or LPA). Third, the enzyme 1-acyl-sn-glycerol-3-phosphate acyltransferase converts LPA into phosphatidic acid (PA or 1,2-diacyl-sn-glycerol 3-phosphate) by esterifying an acyl-group to the sn-2 position of the glycerol backbone. PA is then transferred to the inner mitochondrial membrane to continue cardiolipin synthesis. Fourth, magnesium-dependent phosphatidate cytidylyltransferase catalyzes the conversion of PA into CDP-diacylglycerol. Fifth, CDP-diacylglycerol--glycerol-3-phosphate 3-phosphatidyltransferase synthesizes phosphatidylglycerophosphate (PGP). Sixth, phosphatidylglycerophosphatase and protein-tyrosine phosphatase dephosphorylates PGP to form phosphatidylglycerol (PG). Last, cardiolipin synthase catalyzes the synthesis of cardiolipin by transferring a phosphatidyl group from a second CDP-diacylglycerol to PG. It requires a divalent metal cation cofactor.

References:
PMID 16678169, PMID 21173190, PMID 22409430, PMID 18238778, PMID 24549054, PMID 7772607, PMID 14702039, PMID 17974005